SK_MEL_28_Zielinski_2017_core (PhysiCelldFBA/dfba_sbml_models): Pentose phosphate pathway
Organism: Homo sapiens
8 reactions and 9 genes.
The model file names no subsystems; reactions are grouped by the subsystem or pathway that their identifiers have in BiGG, VMH, KEGG or MetaCyc, so a group may be only a fragment of its pathway.

1. glucose 6-phosphate dehydrogenase (G6PDH2r), EC 1.1.1.363, 1.1.1.49
   D-Glucose 6-phosphate + NADP+ => 6-phospho-D-glucono-1,5-lactone + H+ + NADPH  (cytosol)
   Genes: G6PD

2. 6-phosphogluconolactonase (PGL), EC 3.1.1.31
   6-phospho-D-glucono-1,5-lactone + H2O => 6-Phospho-D-gluconate + H+  (cytosol)
   Genes: PGLS

3. Phosphogluconate Dehydrogenase (GNDc)
   3 6-Phospho-D-gluconate + 3 NADP+ => 3 CO2 + 3 NADPH + 3 D-Ribulose 5-phosphate  (cytosol)
   Genes: PGD

4. ribulose 5-phosphate 3-epimerase (RPE), EC 5.1.3.1
   D-Ribulose 5-phosphate <=> D-Xylulose 5-phosphate  (cytosol)
   Genes: RPE or RPE

5. transketolase (TKT1), EC 2.2.1.1
   alpha-D-Ribose 5-phosphate + D-Xylulose 5-phosphate <=> Glyceraldehyde 3-phosphate + Sedoheptulose 7-phosphate  (cytosol)
   Genes: TKT or TKTL1 or TKTL2

6. transaldolase (TALA), EC 2.2.1.2
   Glyceraldehyde 3-phosphate + Sedoheptulose 7-phosphate <=> D-Erythrose 4-phosphate + D-Fructose 6-phosphate  (cytosol)
   Genes: TALDO1

7. transketolase (TKT2), EC 2.2.1.1
   D-Erythrose 4-phosphate + D-Xylulose 5-phosphate <=> D-Fructose 6-phosphate + Glyceraldehyde 3-phosphate  (cytosol)
   Genes: TKT or TKTL1 or TKTL2

8. ribose-5-phosphate isomerase (RPI), EC 5.3.1.6
   alpha-D-Ribose 5-phosphate <=> D-Ribulose 5-phosphate  (cytosol)
   Genes: RPIA

Genes: G6PD, PGLS, RPE, RPIA, TALDO1, TKT, TKTL1, TKTL2, PGD